output_orthofinder_from_IAI1 (PaulineGHG/aucomana): Calvin-Benson-Bassham cycle
Organism: an organism or community that the file does not name
11 reactions and 14 genes.

- β-D-fructose 1,6-bisphosphate <-> glycerone phosphate + D-glyceraldehyde 3-phosphate in the cytosol. fructose-bisphosphate aldolase class I, encoded by (UTI89_C2371) or (UTI89_C3308).
- D-sedoheptulose 1,7-bisphosphate <-> glycerone phosphate + D-erythrose 4-phosphate in the cytosol. fructose-bisphosphate aldolase class I, encoded by (UTI89_C2371) or (UTI89_C3308).
- D-glyceraldehyde 3-phosphate <-> glycerone phosphate in the cytosol. triosephosphate isomerase, encoded by UTI89_C4503.
- D-erythrose 4-phosphate + D-xylulose 5-phosphate <-> β-D-fructofuranose 6-phosphate + D-glyceraldehyde 3-phosphate in the cytosol. transketolase 2, thiamin-binding, encoded by (UTI89_C3323) or (UTI89_C2789 and UTI89_C4400).
- D-sedoheptulose 7-phosphate + D-glyceraldehyde 3-phosphate <-> D-ribose 5-phosphate + D-xylulose 5-phosphate in the cytosol. transketolase 2, thiamin-binding, encoded by (UTI89_C3323) or (UTI89_C2789 and UTI89_C4400).
- D-ribose 5-phosphate <-> D-ribulose 5-phosphate in the cytosol. ribose 5-phosphate isomerase, constitutive, encoded by UTI89_C3300.
- D-ribulose 5-phosphate + ATP <-> H+ + D-ribulose-1,5-bisphosphate + ADP in the cytosol. phosphoribulokinase, encoded by UTI89_C3858.
- D-ribulose 5-phosphate <-> D-xylulose 5-phosphate in the cytosol. D-ribulose-5-phosphate 3-epimerase, encoded by UTI89_C4681 and UTI89_C3884.
- β-D-fructose 1,6-bisphosphate + H2O -> phosphate + β-D-fructofuranose 6-phosphate in the cytosol. fructose-1,6-bisphosphatase I, encoded by (UTI89_C4836) or (UTI89_C4509).
- 3-phospho-D-glycerate + ATP <-> 3-phospho-D-glyceroyl phosphate + ADP in the cytosol. phosphoglycerate kinase, encoded by UTI89_C3309.
- 3-phospho-D-glyceroyl phosphate + NADPH + H+ -> NADP+ + D-glyceraldehyde 3-phosphate + phosphate in the cytosol. glyceraldehyde-3-phosphate dehydrogenase A, encoded by UTI89_C1975.

Genes: UTI89_C1975, UTI89_C3323, UTI89_C2789, UTI89_C4400, UTI89_C2371, UTI89_C3308, UTI89_C4836, UTI89_C4509, UTI89_C3309, UTI89_C3858, UTI89_C3300, UTI89_C4681, UTI89_C3884, UTI89_C4503